Ether lipid metabolism in Mycobacterium tuberculosis UT205
Subsystem of Path2Models BMID000000142396, a genome-scale metabolic model of Mycobacterium tuberculosis UT205. It holds 3 reactions and 5 genes.
The model assigns no subsystems; reactions are grouped by the KEGG pathway of their KEGG reaction, so a group may be only a fragment of its pathway. Arrows are two-way because the pipeline did not curate directions.

reaction | equation | compartment | EC | gene rule | PMID
1-Acyl-glycerone-3-phosphate:long-chain-alcohol O-3-phospho-2-oxopropanyltransferase | 1-acylglycerone 3-phosphate + fatty alcohol ⇌ Long-chain acid anion + O-alkylglycerone phosphate | intracellular | 2.5.1.26 | UDA_2250A or UDA_3107c | -
Plasmenylethanolamine ethanolamine phosphohydrolase | H(+) + phosphoethanolamine + 1-O-(alk-1-enyl)-2-O-acylglycerol ⇌ 1-(alk-1-enyl)-2-acyl-sn-glycero-3-phosphoethanolamine + H2O | intracellular | 3.1.4.3 | UDA_2349c or UDA_2350c or UDA_2351c | -
R07384 | H(+) + 1-(alk-1-enyl)-2-acyl-sn-glycero-3-phosphoethanolamine + CMP ⇌ 1-O-(alk-1-enyl)-2-O-acylglycerol + CDP-ethanolamine(1-) | intracellular | 2.7.8.1 | UDA_2349c or UDA_2350c or UDA_2351c | -